A KEGG organism pathway
Organism: Candidatus Karelsulcia muelleri Sulcia-ALF (Prokaryotes > Bacteria > Bacteroidota > Karelsulcia)
Projected from a reference pathway through KEGG orthologs, so not all of it need apply to this organism.
Only part of this genome's gene assignments is listed here.

[Reaction sequence 1 (genes listed for only part of it)]
(1) L-Glutamate => N-Acetyl-L-glutamate. Reaction R00259.
(2) N-Acetyl-L-glutamate => N-Acetyl-L-glutamate 5-phosphate. ATP + N-Acetyl-L-glutamate <=> ADP + N-Acetyl-L-glutamate 5-phosphate (R02649, EC 2.7.2.8). Catalysed by acetylglutamate kinase: argB (SULALF_093).
(3) N-Acetyl-L-glutamate 5-phosphate => N-Acetyl-L-glutamate 5-semialdehyde. N-Acetyl-L-glutamate 5-semialdehyde + Orthophosphate + NADP+ <=> N-Acetyl-L-glutamate 5-phosphate + NADPH + H+ (R03443, EC 1.2.1.38). Catalysed by N-acetyl-gamma-glutamyl-phosphate reductase: argC (SULALF_088).
(4) N-Acetyl-L-glutamate 5-semialdehyde => N-Acetylornithine. N-Acetylornithine + 2-Oxoglutarate <=> N-Acetyl-L-glutamate 5-semialdehyde + L-Glutamate (R02283, EC 2.6.1.11). Catalysed by acetylornithine/N-succinyldiaminopimelate aminotransferase: argD (SULALF_089).
(5) N-Acetylornithine + Carbamoyl phosphate => N-Acetyl-L-citrulline. Reaction R07245.
(6) N-Acetyl-L-citrulline => L-Citrulline. N-Acetyl-L-citrulline + H2O <=> Acetate + L-Citrulline (R09107, EC 3.5.1.16). Catalysed by acetylornithine deacetylase: argE (SULALF_094).
(7) L-Citrulline + L-Aspartate => N-(L-Arginino)succinate. ATP + L-Citrulline + L-Aspartate <=> AMP + Diphosphate + N-(L-Arginino)succinate (R01954, EC 6.3.4.5). Catalysed by argininosuccinate synthase: argG (SULALF_087).
(8) N-(L-Arginino)succinate => L-Arginine + Fumarate. N-(L-Arginino)succinate <=> Fumarate + L-Arginine (R01086, EC 4.3.2.1). Catalysed by argininosuccinate lyase: argH (SULALF_212).

[Further reactions]
L-Glutamine => Carbamoyl phosphate. 2 ATP + L-Glutamine + HCO3- + H2O <=> 2 ADP + Orthophosphate + L-Glutamate + Carbamoyl phosphate (R00575, EC 6.3.5.5). Catalysed by carbamoyl-phosphate synthase large subunit: carB (SULALF_091); carbamoyl-phosphate synthase small subunit: carA (SULALF_090).
N-Acetylornithine => L-Ornithine. N-Acetylornithine + H2O <=> Acetate + L-Ornithine (R00669, EC 3.5.1.16). Catalysed by acetylornithine deacetylase: argE.
L-Glutamine => Ammonia. L-Glutamine + H2O <=> L-Glutamate + Ammonia (R00256, EC 6.3.5.5). Catalysed by carbamoyl-phosphate synthase large subunit: carB; carbamoyl-phosphate synthase small subunit: carA.
2-Oxoglutarate => L-Glutamate. L-Aspartate + 2-Oxoglutarate <=> Oxaloacetate + L-Glutamate (R00355, EC 2.6.1.1). Catalysed by aspartate aminotransferase: aspC (SULALF_171).

The pathway described above: Arginine biosynthesis - Candidatus Karelsulcia muelleri Sulcia-ALF
KEGG pathway smv00220
Class: Metabolism > Amino acid metabolism
